CoA synthesis in Lactobacillus jensenii 1153
Subsystem of AGORA 1.03 Lactobacillus jensenii 1153, a genome-scale metabolic model of Lactobacillus jensenii 1153. It holds 8 reactions and 7 genes.

reaction | equation | compartment | EC | gene rule | PMID
acyl-carrier protein synthase | apoprotein + CoA -> acyl carrier protein + H+ + adenosine 3,5-bismonophosphate(4-) | cytosol | 2.7.8.7 | g.1482.peg.1522 | -
Pantothenate Kinase | ATP + (R)-Pantothenate -> D-4-Phosphopantothenate + ADP + H+ | cytosol | 2.7.1.33 | 440497.10.peg.380 | -
Phosphopantothenate-Cysteine Ligase | D-4-Phosphopantothenate + ATP + L-cysteine -> N-((R)-4-Phosphopantothenoyl)-L-cysteine + AMP + H+ + Diphosphate | cytosol | 6.3.2, 6.3.2.5 | 440497.10.peg.973 | -
Phosphopantothenoylcysteine Decarboxylase | N-((R)-4-Phosphopantothenoyl)-L-cysteine + H+ -> CO2 + Pantetheine 4-phosphate | cytosol | 4.1.1.36 | 440497.10.peg.973 | -
Phosphopantetheine Adenylyltransferase (Ec 2.7.7.3) | ATP + H+ + Pantetheine 4-phosphate -> Dephospho-CoA + Diphosphate | cytosol | - | 440497.10.peg.570 | -
Dephospho Coenzyme A Kinase | ATP + Dephospho-CoA -> ADP + CoA + H+ | cytosol | 2.7.1.24 | 440497.10.peg.7 | -
ATP:Pantothenate 4-Phosphotransferase | ATP + pantetheine <-> ADP + H+ + Pantetheine 4-phosphate | cytosol | - | g.1482.peg.765 | -
(R)-4-Phosphopantothenate:L-Cysteine Ligase Ec:6.3.2.5 | D-4-Phosphopantothenate + CTP + L-cysteine -> N-((R)-4-Phosphopantothenoyl)-L-cysteine + CMP + H+ + Diphosphate | cytosol | - | g.1482.peg.1054 | -